Pathway: Ribosome - Staphylococcus aureus subsp. aureus MRSA252 (MRSA)
KEGG pathway sar03010
Organism: Staphylococcus aureus subsp. aureus MRSA252 (MRSA) (Prokaryotes > Bacteria > Bacilli > Staphylococcus)
Genes are placed on KEGG's reference pathway by orthology. The organism may not use every step.
Class: Genetic Information Processing > Translation

## Genes
* SAR1485: putative 30S ribosomal protein S1 [K02945]
* rpsB (SAR1232): 30S ribosomal protein S2 [K02967]
* rpsC (SAR2329): 30S ribosomal protein S3 [K02982]
* rpsD (SAR1797): 30S ribosomal protein S4 [K02986]
* rpsE (SAR2318): 30S ribosomal protein S5 [K02988]
* rpsF (SAR0362): 30S ribosomal protein S6 [K02990]
* rpsG (SAR0551): 30S ribosomal protein S7 [K02992]
* rpsH (SAR2321): 30S ribosomal protein S8 [K02994]
* rpsI (SAR2300): 30S ribosomal protein S9 [K02996]
* rpsJ (SAR2336): 30S ribosomal protein S10 [K02946]
* rpsK (SAR2310): 30S ribosomal protein S11 [K02948]
* rpsL (SAR0550): 30S ribosomal protein S12 [K02950]
* rpsM (SAR2311): 30S ribosomal protein S13 [K02952]
* rpsN (SAR2322): 30S ribosomal protein S14 [K02954]
* SAR1346: 30S ribosomal protein S14 [K02954]
* rpsO (SAR1249): 30S ribosomal protein S15 [K02956]
* rpsP (SAR1214): 30S ribosomal protein S16 [K02959]
* rpsQ (SAR2326): 30S ribosomal protein S17 [K02961]
* rpsR (SAR0364): 30S ribosomal protein S18 [K02963]
* rpsS (SAR2331): 30S ribosomal protein S19 [K02965]
* rpsT (SAR1663): putative 30S ribosomal protein S20 [K02968]
* rpsU (SAR1652): 30S ribosomal protein S21 [K02970]
* rplA (SAR0543): 50S ribosomal protein L1 [K02863]
* rplB (SAR2332): 50S ribosomal protein L2 [K02886]
* rplC (SAR2335): 50S ribosomal protein L3 [K02906]
* rplD (SAR2334): 50S ribosomal protein L4 [K02926]
* rplE (SAR2323): 50S ribosomal protein L5 [K02931]
* rplF (SAR2320): 50S ribosomal protein L6 [K02933]
* rplL (SAR0545): 50S ribosomal protein L7/L12 [K02935]
* rplI (SAR0015): 50S ribosomal protein L9 [K02939]
* rplJ (SAR0544): 50S ribosomal protein L10 [K02864]
* rplK (SAR0542): 50S ribosomal protein L11 [K02867]
* rplM (SAR2301): 50S ribosomal protein L13 [K02871]
* rplN (SAR2325): 50S ribosomal protein L14 [K02874]
* rplO (SAR2316): 50S ribosomal protein L15 [K02876]
* rplP (SAR2328): 50S ribosomal protein L16 [K02878]
* rplQ (SAR2308): 50S ribosomal protein L17 [K02879]
* rplR (SAR2319): 50S ribosomal protein L18 [K02881]
* rplS (SAR1217): 50S ribosomal protein L19 [K02884]
* rplT (SAR1758): 50S ribosomal protein L20 [K02887]
* rplU (SAR1727): 50S ribosomal protein L21 [K02888]
* rplV (SAR2330): 50S ribosomal protein L22 [K02890]
* rplW (SAR2333): 50S ribosomal protein L23 [K02892]
* rplX (SAR2324): 50S ribosomal protein L24 [K02895]
* rplY (SAR0502): putative 50S ribosomal protein L25 [K02897]
* rpmA (SAR1725): 50S ribosomal protein L27 [K02899]
* rpmB (SAR1200): 50S ribosomal protein L28 [K02902]
* rpmC (SAR2327): 50S ribosomal protein L29 [K02904]
* rpmD (SAR2317): 50S ribosomal protein L30 [K02907]
* rpmE (SAR2208): putative 50S ribosomal protein L31 [K02909]
* rpmF (SAR1101): 50S ribosomal protein L32 [K02911]
* rpmG3 (SAR0538): 50S ribosomal protein L33 type 3 [K02913]
* rpmG2 (SAR1345): 50S ribosomal protein L33 type 2 [K02913]
* rpmG1 (SAR1628): 50S ribosomal protein L33 type 1 [K02913]
* rpmH (SAR2800): 50S ribosomal protein L34 [K02914]
* rpmI (SAR1759): 50S ribosomal protein L35 [K02916]
* rpmJ (SAR2312): 50S ribosomal protein L36 [K02919]
* SAR0549: putative ribosomal protein [K07590]
* 16S_rRNA-1: 16S ribosomal RNA [K01977]
* 16S_rRNA-2: 16S ribosomal RNA [K01977]
* 16S_rRNA-3: 16S ribosomal RNA [K01977]
* 16S_rRNA-4: 16S ribosomal RNA [K01977]
* 16S_rRNA-5: 16S ribosomal RNA [K01977]
* 23S_rRNA-1: 23S ribosomal RNA [K01980]
* 23S_rRNA-2: 23S ribosomal RNA [K01980]
* 23S_rRNA-3: 23S ribosomal RNA [K01980]
* 23S_rRNA-4: 23S ribosomal RNA [K01980]
* 23S_rRNA-5: 23S ribosomal RNA [K01980]
* 5S_rRNA-1: 5S ribosomal RNA [K01985]
* 5S_rRNA-2: 5S ribosomal RNA [K01985]
* 5S_rRNA-3: 5S ribosomal RNA [K01985]
* 5S_rRNA-4: 5S ribosomal RNA [K01985]
* 5S_rRNA-5: 5S_rRNA [K01985]
* 5S_rRNA-6: 5S_rRNA [K01985]
